Biosynthesis of nucleotide sugars - Keratinibaculum paraultunense
KEGG pathway kpar01250
Organism: Keratinibaculum paraultunense (Prokaryotes > Bacteria > other Bacillota > Keratinibaculum)
Derived from the reference map by orthology, which does not show that the pathway is active here.
Class: Pathway map

GDP-Man biosynthesis, Fru-6P => GDP-Man (module M01000, complete in this genome):
1) D-Fructose 6-phosphate <=> D-Mannose 6-phosphate. D-Mannose 6-phosphate <=> D-Fructose 6-phosphate (R00772, EC 5.3.1.8). Catalysed by mannose-6-phosphate isomerase: manA (JL105_08810).
2) D-Mannose 6-phosphate <=> D-Mannose 1-phosphate (R01818, EC 5.4.2.8). Catalysed by mannose-1-phosphate guanylyltransferase / phosphomannomutase: JL105_06285.
3) D-Mannose 1-phosphate => GDP-mannose. GTP + D-Mannose 1-phosphate <=> Diphosphate + GDP-mannose (R00885, EC 2.7.7.13). Catalysed by mannose-1-phosphate guanylyltransferase / phosphomannomutase: JL105_06285.

UDP-MurNAc biosynthesis, Fru-6P => UDP-MurNAc (module M00995, partly present):
1) D-Fructose 6-phosphate => D-Glucosamine 6-phosphate. Reaction R00768. No gene is listed for this step.
2) D-Glucosamine 6-phosphate => alpha-D-Glucosamine 1-phosphate. alpha-D-Glucosamine 1-phosphate <=> D-Glucosamine 6-phosphate (R02060, EC 5.4.2.10). Catalysed by phosphoglucosamine mutase: JL105_09090.
3) alpha-D-Glucosamine 1-phosphate => N-Acetyl-alpha-D-glucosamine 1-phosphate. Acetyl-CoA + alpha-D-Glucosamine 1-phosphate <=> CoA + N-Acetyl-alpha-D-glucosamine 1-phosphate (R05332, EC 2.3.1.157). Catalysed by bifunctional UDP-N-acetylglucosamine pyrophosphorylase / glucosamine-1-phosphate N-acetyltransferase: glmU (JL105_09945).
4) N-Acetyl-alpha-D-glucosamine 1-phosphate => UDP-N-acetyl-alpha-D-glucosamine. UTP + N-Acetyl-alpha-D-glucosamine 1-phosphate <=> Diphosphate + UDP-N-acetyl-alpha-D-glucosamine (R00416, EC 2.7.7.23). Catalysed by bifunctional UDP-N-acetylglucosamine pyrophosphorylase / glucosamine-1-phosphate N-acetyltransferase: glmU.
5) UDP-N-acetyl-alpha-D-glucosamine => UDP-N-acetyl-3-(1-carboxyvinyl)-D-glucosamine. Phosphoenolpyruvate + UDP-N-acetyl-alpha-D-glucosamine <=> UDP-N-acetyl-3-(1-carboxyvinyl)-D-glucosamine + Orthophosphate (R00660, EC 2.5.1.7). Catalysed by UDP-N-acetylglucosamine 1-carboxyvinyltransferase: murA (JL105_04345), murA (JL105_08240).
6) UDP-N-acetyl-3-(1-carboxyvinyl)-D-glucosamine => UDP-N-acetylmuramate. UDP-N-acetylmuramate + NAD+ <=> UDP-N-acetyl-3-(1-carboxyvinyl)-D-glucosamine + NADH + H+ (R03191, EC 1.3.1.98). Catalysed by UDP-N-acetylmuramate dehydrogenase: murB (JL105_07885). Alternatively: UDP-N-acetylmuramate + NADP+ <=> UDP-N-acetyl-3-(1-carboxyvinyl)-D-glucosamine + NADPH + H+ (R03192, EC 1.3.1.98). Catalysed by UDP-N-acetylmuramate dehydrogenase: murB.

CMP-Pse5Ac7Ac biosynthesis, UDP-GlcNAc => CMP-Pse5Ac7Ac (module M01007, partly present):
1) UDP-N-acetyl-alpha-D-glucosamine => UDP-2-acetamido-2,6-dideoxy-beta-L-arabino-hexos-4-ulose. UDP-N-acetyl-alpha-D-glucosamine <=> UDP-2-acetamido-2,6-dideoxy-beta-L-arabino-hexos-4-ulose + H2O (R09697, EC 4.2.1.115). Catalysed by UDP-N-acetylglucosamine 4,6-dehydratase: pseB (JL105_08035).
2) UDP-2-acetamido-2,6-dideoxy-beta-L-arabino-hexos-4-ulose => UDP-4-amino-4,6-dideoxy-N-acetyl-beta-L-altrosamine. Reaction R09825. No gene is listed for this step.
3) UDP-4-amino-4,6-dideoxy-N-acetyl-beta-L-altrosamine => UDP-2,4-bis(acetamido)-2,4,6-trideoxy-beta-L-altropyranose. Reaction R09842. No gene is listed for this step.
4) UDP-2,4-bis(acetamido)-2,4,6-trideoxy-beta-L-altropyranose => 2,4-Bis(acetamido)-2,4,6-trideoxy-beta-L-altropyranose. UDP-2,4-bis(acetamido)-2,4,6-trideoxy-beta-L-altropyranose + H2O <=> 2,4-Bis(acetamido)-2,4,6-trideoxy-beta-L-altropyranose + UDP (R09834, EC 3.6.1.57). Catalysed by UDP-2,4-diacetamido-2,4,6-trideoxy-beta-L-altropyranose hydrolase: pseG (JL105_08010).
5) 2,4-Bis(acetamido)-2,4,6-trideoxy-beta-L-altropyranose => Pseudaminic acid. 2,4-Bis(acetamido)-2,4,6-trideoxy-beta-L-altropyranose + Phosphoenolpyruvate + H2O <=> Pseudaminic acid + Orthophosphate (R09841, EC 2.5.1.97). Catalysed by pseudaminic acid synthase: pseI (JL105_08005).
6) Pseudaminic acid => CMP-pseudaminic acid. Reaction R09843. No gene is listed for this step.

UDP-Glc biosynthesis, Glc => UDP-Glc (module M00549, partly present):
1) alpha-D-Glucose => alpha-D-Glucose 6-phosphate. ATP + alpha-D-Glucose <=> ADP + alpha-D-Glucose 6-phosphate (R01786, EC 2.7.1.2). Catalysed by glucokinase: JL105_07255.
2) alpha-D-Glucose 6-phosphate => D-Glucose 1-phosphate. D-Glucose 1-phosphate <=> alpha-D-Glucose 6-phosphate (R00959, EC 5.4.2.2). Catalysed by phosphoglucomutase: JL105_06290.
3) D-Glucose 1-phosphate => UDP-glucose. Reaction R00289. No gene is listed for this step.

Further reactions:
* UDP-N-acetyl-alpha-D-glucosamine <=> UDP-N-acetyl-D-mannosamine (R00420, EC 5.1.3.14). Catalysed by UDP-N-acetylglucosamine 2-epimerase (non-hydrolysing): wecB (JL105_08300).
* alpha-D-Glucose 6-phosphate <=> D-Fructose 6-phosphate (R13199, EC 5.3.1.9). Catalysed by glucose-6-phosphate isomerase: JL105_09975.

Modules complete in this genome:
* GDP-Man biosynthesis, Fru-6P => GDP-Man (M01000)
